GCF_041226065.1 (pascalaldo/bigg_models_data): Pentose phosphate pathway
Organism: an organism or community that the file does not name
14 reactions and 41 genes.
The model file names no subsystems; reactions are grouped by the subsystem or pathway that their identifiers have in BiGG, VMH, KEGG or MetaCyc, so a group may be only a fragment of its pathway.

1. Glucose 6-phosphate dehydrogenase, EC 1.1.1.363, 1.1.1.49
   D-Glucose 6-phosphate + NADP+ <=> 6-phospho-D-glucono-1,5-lactone + H+ + NADPH  (cytosol)
   Genes: CLOINNGCF_041226065_00075

2. 6-phosphogluconolactonase, EC 3.1.1.31
   6-phospho-D-glucono-1,5-lactone + H2O => 6-Phospho-D-gluconate + H+  (cytosol)
   Genes: CLOINNGCF_041226065_00085 or CLOINNGCF_041226065_12460

3. 6-phosphogluconate dehydratase, EC 4.2.1.12
   6-Phospho-D-gluconate => 2-Dehydro-3-deoxy-D-gluconate 6-phosphate + H2O  (cytosol)
   Genes: CLOINNGCF_041226065_11950

4. 2-dehydro-3-deoxy-phosphogluconate aldolase, EC 4.1.2.14, 4.1.2.55
   2-Dehydro-3-deoxy-D-gluconate 6-phosphate => Glyceraldehyde 3-phosphate + Pyruvate  (cytosol)
   Genes: CLOINNGCF_041226065_00955 or CLOINNGCF_041226065_13570 or CLOINNGCF_041226065_13670 or CLOINNGCF_041226065_14885 or CLOINNGCF_041226065_18715

5. Transaldolase, EC 2.2.1.2
   Glyceraldehyde 3-phosphate + Sedoheptulose 7-phosphate <=> D-Erythrose 4-phosphate + D-Fructose 6-phosphate  (cytosol)
   Genes: CLOINNGCF_041226065_03730 or CLOINNGCF_041226065_11500 or CLOINNGCF_041226065_13260

6. Sedoheptulose 1,7-bisphosphate D-glyceraldehyde-3-phosphate-lyase, EC 4.1.2.13
   Sedoheptulose 1,7-bisphosphate <=> Dihydroxyacetone phosphate + D-Erythrose 4-phosphate  (cytosol)
   Genes: CLOINNGCF_041226065_01920 or CLOINNGCF_041226065_09350 or CLOINNGCF_041226065_11085 or CLOINNGCF_041226065_11140 or CLOINNGCF_041226065_13625 or CLOINNGCF_041226065_17000

7. Transketolase, EC 2.2.1.1
   D-Erythrose 4-phosphate + D-Xylulose 5-phosphate <=> D-Fructose 6-phosphate + Glyceraldehyde 3-phosphate  (cytosol)
   Genes: CLOINNGCF_041226065_04015 or CLOINNGCF_041226065_04020 or CLOINNGCF_041226065_09135 or CLOINNGCF_041226065_09140 or CLOINNGCF_041226065_19390 or (CLOINNGCF_041226065_12250 and CLOINNGCF_041226065_12255) or (CLOINNGCF_041226065_19385 and CLOINNGCF_041226065_19390)

8. Transketolase, EC 2.2.1.1
   Alpha-D-Ribose 5-phosphate + D-Xylulose 5-phosphate <=> Glyceraldehyde 3-phosphate + Sedoheptulose 7-phosphate  (cytosol)
   Genes: CLOINNGCF_041226065_04015 or CLOINNGCF_041226065_04020 or CLOINNGCF_041226065_09140 or CLOINNGCF_041226065_19390 or (CLOINNGCF_041226065_12250 and CLOINNGCF_041226065_12255) or (CLOINNGCF_041226065_19385 and CLOINNGCF_041226065_19390)

9. Phosphofructokinase (s7p), EC 2.7.1.11
   ATP + Sedoheptulose 7-phosphate => ADP + H+ + Sedoheptulose 1,7-bisphosphate  (cytosol)
   Genes: CLOINNGCF_041226065_07205 or CLOINNGCF_041226065_17635

10. Phosphogluconate dehydrogenase, EC 1.1.1.351, 1.1.1.44
   6-Phospho-D-gluconate + NADP+ => CO2 + NADPH + D-Ribulose 5-phosphate  (cytosol)
   Genes: CLOINNGCF_041226065_00080 or CLOINNGCF_041226065_14915

11. Ribulose 5-phosphate 3-epimerase, EC 5.1.3.1
   D-Ribulose 5-phosphate <=> D-Xylulose 5-phosphate  (cytosol)
   Genes: CLOINNGCF_041226065_01865 or CLOINNGCF_041226065_02085 or CLOINNGCF_041226065_10680 or CLOINNGCF_041226065_13725 or CLOINNGCF_041226065_14985

12. Ribose-5-phosphate isomerase, EC 5.3.1.6
   Alpha-D-Ribose 5-phosphate <=> D-Ribulose 5-phosphate  (cytosol)
   Genes: CLOINNGCF_041226065_00070 or CLOINNGCF_041226065_06260 or CLOINNGCF_041226065_09775 or CLOINNGCF_041226065_10375 or CLOINNGCF_041226065_14610

13. Glucose 6 phosphate isomerase, EC 5.1.3.15, 5.3.1.9
   D-Glucose 6-phosphate <=> Beta D glucose 6 phosphate  (cytosol)
   Genes: CLOINNGCF_041226065_10865

14. Beta-D-Glucose-6-phosphate NADP+ 1-oxoreductase, EC 1.1.1.363, 1.1.1.49
   Beta D glucose 6 phosphate + NADP+ => 6-phospho-D-glucono-1,5-lactone + H+ + NADPH  (cytosol)
   Genes: CLOINNGCF_041226065_00075